One subsystem of bin_25_unicycler (gzampieri/coco_paper), a genome-scale metabolic model of an organism or community that the file does not name: 3 reactions and 3 genes.
The model file names no subsystems; reactions are grouped by the subsystem or pathway that their identifiers have in BiGG, VMH, KEGG or MetaCyc, so a group may be only a fragment of its pathway.

reaction | equation | compartment | EC | gene rule | PMID
Hydroxyacylglutathione hydrolase | H2O + (R)-S-Lactoylglutathione → Reduced glutathione + H+ + D-Lactate | cytosol | 3.1.2.6 | bin_25_unicycler__2_146 | -
Methylglyoxal synthase | Dihydroxyacetone phosphate → Methylglyoxal + Phosphate | cytosol | 4.2.3.3 | none (spontaneous) | -
Aldose reductase (methylglyoxal) | H+ + Methylglyoxal + NADPH → Acetol + NADP+ | cytosol | 1.1.1.- | bin_25_unicycler__2_115 or bin_25_unicycler__2_209 | -

Subsystem: Methylglyoxal Metabolism